beta-Lactam resistance - Salmonella enterica subsp. enterica serovar Typhi CT18
KEGG pathway sty01501
Organism: Salmonella enterica subsp. enterica serovar Typhi CT18 (Prokaryotes > Bacteria > Enterobacteria > Salmonella)
Projected from a reference pathway through KEGG orthologs, so not all of it need apply to this organism.
Class: Human Diseases > Drug resistance: antimicrobial

The beta-lactam antibiotics are the most widely used group of antibiotics, which exert their effect by interfering with the structural crosslinking of peptidoglycans in bacterial cell walls. Over the past decades, a rapid increase in the number of beta-lactam-resistant clinical isolates is observed. Bacterial resistance to beta-lactam antibiotics can be achieved by any of the following strategies: producing inactivating enzymes called beta-lactamases, altering the beta-lactam targets of penicillin-binding proteins (PBPs), reducing transport of beta-lactams into the periplasmic space via changes in porins, and using the mechanisms for exclusion of beta-lactams by way of efflux pumps. Resistance may result from intrinsic properties of organisms, through gene mutations, and through plasmid- and transposon-specified genes.

## Interactions and regulation (reference wiring, genes placed by orthology)
- ompF activates beta-Lactam antibiotics.
- beta-Lactam antibiotics inhibits mrcA, pbpA, ftsI/ftsI2 and the complex of acrB + acrA + tolC.
- beta-Lactam antibiotics indirectly activates ampG and oppA group (oppA, mppA, oppB, oppD, oppF).
- oppA group indirectly activates STY1249 [nagZ].
- ampG indirectly activates STY1249 [nagZ].
- ompC activates beta-Lactam antibiotics.
- bla inhibits beta-Lactam antibiotics.
- STY4057 [bla2] inhibits beta-Lactam antibiotics.

## Genes
- ompF (STY1002): outer membrane protein F [K09476]
- ompC (STY2493): outer membrane protein C [K09475]
- ampG (STY0486): muropeptide transporter AmpG [K08218]
- STY1249: glycosyl hydrolase [K01207; EC 3.2.1.52]
- oppA (STY1304): oligopeptide ABC transporter substrate-binding protein OppA [K15580]
- mppA (STY1384): periplasmic murein peptide-binding protein MppA [K15580]
- oppB (STY1305): oligopeptide ABC transporter permease OppB [K15581]
- oppD (STY1308): oligopeptide ABC transporter ATP-binding protein OppD [K15583]
- oppF (STY1309): oligopeptide ABC transporter ATP-binding protein OppF [K10823]
- STY0359: tRNA-splicing ligase RtcB [K18148]
- acrA (STY0520): acriflavin resistance protein A [K03585]
- acrB (STY0519): acriflavin resistance protein B [K18138]
- tolC (STY3364): outer membrane protein TolC [K12340]
- mrcA (STY4303): penicillin-binding protein 1A [K05366; EC 2.4.99.28, 3.4.16.4]
- pbpA (STY0691): penicillin-binding protein 2 [K05515; EC 3.4.16.4]
- ftsI (STY0142): penicillin-binding protein 3 [K03587; EC 3.4.16.4]
- ftsI2 (STY1965): penicillin-binding protein [K03587; EC 3.4.16.4]
- bla (HCM1.216): beta-lactamase [K18698; EC 3.5.2.6]
- STY4057: beta-lactamase [K17837; EC 3.5.2.6]
